One subsystem of 626523.3 (emmamglass/ProbioticsAndWomensHealth), a genome-scale metabolic model of Shuttleworthella satelles DSM 14600: 7 reactions and 10 genes.
The model file names no subsystems; reactions are grouped by the subsystem or pathway that their identifiers have in BiGG, VMH, KEGG or MetaCyc, so a group may be only a fragment of its pathway.
Identifiers like rix:RO1_30600 are KEGG genes, often of other species, which seem to stand in for this genome's matching genes.

1. (R,R)-Tartrate Hydro-Lyase (Oxaloacetate-Forming), EC 4.2.1.32
   Tartrate => Oxaloacetate + H2O  (cytosol)
   Genes: rix:RO1_30600 or rix:RO1_30610

2. Phosphoglycolate Phosphatase, Glyoxysomal, EC 3.1.3.18
   2-Phosphoglycolate + H2O => Glycolate + Phosphate  (cytosol)
   Genes: ert:EUR_21350 or lbu:LBUL_1077

3. 1,2-Ethanediol:Nad+ Oxidoreductase, EC 1.1.1.77
   1,2-Ethanediol + NAD <=> Glycolaldehyde + NADH + H+  (cytosol)
   Genes: bpb:bpr_I2065

4. 2-Keto-4-Hydroxyglutaric Aldolase, EC 4.1.3.16, 4.1.3.42
   4-Hydroxy-2-oxoglutarate <=> Glyoxalate + Pyruvate  (cytosol)
   Genes: rgn:RGna_15170 or csci:HDCHBGLK_00713

5. Formyltetrahydrofolate Hydrolase, EC 3.5.1.10
   H2O + 10-Formyltetrahydrofolate <=> Formate + H+ + Tetrahydrofolate  (cytosol)
   Genes: tbh:Tbon_13540

6. Nad+ Oxidoreductase, EC 1.17.1.9, 1.2.1.2
   NAD + Formate => NADH + CO2  (cytosol)
   Genes: tbc:A0O31_00025 or malu:KU6B_05680

7. Aminomethyltransferase, EC 1.4.4.2, 1.8.1.4, 2.1.2.10
   NAD + Glycine + Tetrahydrofolate <=> NADH + CO2 + NH3 + 5-10-Methylenetetrahydrofolate  (cytosol)

Genes: rix:RO1_30600, rix:RO1_30610, ert:EUR_21350, lbu:LBUL_1077, bpb:bpr_I2065, tbc:A0O31_00025, malu:KU6B_05680, rgn:RGna_15170, csci:HDCHBGLK_00713, tbh:Tbon_13540

Subsystem: Glyoxylate and dicarboxylate metabolism